One subsystem of AGORA2 Bacteroides vulgatus ERR2230091, a genome-scale metabolic model of Bacteroides vulgatus ERR2230091, version 2.01: 5 reactions and 33 genes.

reaction | equation | compartment | EC | gene rule | PMID
b-galactosidase | Water + Lactose => D-Galactose + D-glucose | cytosol | 3.2.1.23 | ERR2230091.contigs.RAST.CDS.4492 or ERR2230091.contigs.RAST.CDS.4794 or ERR2230091.contigs.RAST.CDS.4493 or ERR2230091.contigs.RAST.CDS.4159 or ERR2230091.contigs.RAST.CDS.2350 or ERR2230091.contigs.RAST.CDS.1600 or ERR2230091.contigs.RAST.CDS.1299 or ERR2230091.contigs.RAST.CDS.2804 or ERR2230091.contigs.RAST.CDS.1139 or ERR2230091.contigs.RAST.CDS.4131 or ERR2230091.contigs.RAST.CDS.4196 or ERR2230091.contigs.RAST.CDS.4795 or ERR2230091.contigs.RAST.CDS.3576 or ERR2230091.contigs.RAST.CDS.1140 or ERR2230091.contigs.RAST.CDS.4134 or ERR2230091.contigs.RAST.CDS.4494 or ERR2230091.contigs.RAST.CDS.599 or ERR2230091.contigs.RAST.CDS.2337 or ERR2230091.contigs.RAST.CDS.3750 or ERR2230091.contigs.RAST.CDS.3793 or ERR2230091.contigs.RAST.CDS.1706 or ERR2230091.contigs.RAST.CDS.1520 or ERR2230091.contigs.RAST.CDS.3031 or ERR2230091.contigs.RAST.CDS.4786 or ERR2230091.contigs.RAST.CDS.4688 or ERR2230091.contigs.RAST.CDS.3840 or ERR2230091.contigs.RAST.CDS.2896 or ERR2230091.contigs.RAST.CDS.4139 | -
Galactokinase | ATP + D-Galactose => ADP + D-galactopyranose 1-phosphate + proton | cytosol | 2.7.1.6 | ERR2230091.contigs.RAST.CDS.3519 | -
UDPglucose-Hexose-1-Phosphate Uridylyltransferase | D-galactopyranose 1-phosphate + UDPglucose <=> D-Glucose 1-phosphate + UDP-D-galactose(2-) | cytosol | 2.7.7.12 | - | -
UTP-Glucose-1-Phosphate Uridylyltransferase | D-Glucose 1-phosphate + proton + UTP <=> Diphosphate + UDPglucose | cytosol | 2.7.7.9 | - | -
UDPglucose 4-Epimerase | UDPglucose <=> UDP-D-galactose(2-) | cytosol | 5.1.3.2 | ERR2230091.contigs.RAST.CDS.128 or ERR2230091.contigs.RAST.CDS.1665 or ERR2230091.contigs.RAST.CDS.3409 or ERR2230091.contigs.RAST.CDS.540 | -

Genes: ERR2230091.contigs.RAST.CDS.3519, ERR2230091.contigs.RAST.CDS.4492, ERR2230091.contigs.RAST.CDS.4794, ERR2230091.contigs.RAST.CDS.4493, ERR2230091.contigs.RAST.CDS.4159, ERR2230091.contigs.RAST.CDS.2350, ERR2230091.contigs.RAST.CDS.1600, ERR2230091.contigs.RAST.CDS.1299, ERR2230091.contigs.RAST.CDS.2804, ERR2230091.contigs.RAST.CDS.1139, ERR2230091.contigs.RAST.CDS.4131, ERR2230091.contigs.RAST.CDS.4196, ERR2230091.contigs.RAST.CDS.4795, ERR2230091.contigs.RAST.CDS.3576, ERR2230091.contigs.RAST.CDS.1140, ERR2230091.contigs.RAST.CDS.4134, ERR2230091.contigs.RAST.CDS.4494, ERR2230091.contigs.RAST.CDS.599, ERR2230091.contigs.RAST.CDS.2337, ERR2230091.contigs.RAST.CDS.3750, ERR2230091.contigs.RAST.CDS.3793, ERR2230091.contigs.RAST.CDS.1706, ERR2230091.contigs.RAST.CDS.1520, ERR2230091.contigs.RAST.CDS.3031, ERR2230091.contigs.RAST.CDS.4786, ERR2230091.contigs.RAST.CDS.4688, ERR2230091.contigs.RAST.CDS.3840, ERR2230091.contigs.RAST.CDS.2896, ERR2230091.contigs.RAST.CDS.4139, ERR2230091.contigs.RAST.CDS.128, ERR2230091.contigs.RAST.CDS.1665, ERR2230091.contigs.RAST.CDS.3409, ERR2230091.contigs.RAST.CDS.540

Subsystem: Galactose metabolism